Xenobiotics metabolism in Homo sapiens
Subsystem of blankName (saracardoso/Metabolic_Models), a genome-scale metabolic model of Homo sapiens. It holds 122 reactions and 98 genes.

- benzo[a]pyrene + H+ + NADPH + O2 -> benzo[a]pyrene-9,10-oxide + H2O + NADP+ in the cytosol. MAR06992 (EC 1.14.14.1), encoded by CYP3A43 or CYP3A5 or CYP2C18 or CYP1B1 or CYP2C9 or CYP2C8 or CYP1A1 or CYP3A4 or CYP3A7 or CYP2C19 or CYP3A7-CYP3A51P.
- benzo[a]pyrene-9,10-oxide -> 9-hydroxybenzo[a]pyrene in the cytosol. MAR06997, no gene assigned.
- 9-hydroxybenzo[a]pyrene + H+ + NADPH + O2 -> 9-hydroxybenzo[a]pyrene-4,5-oxide + H2O + NADP+ in the cytosol. MAR07000 (EC 1.14.14.1), encoded by CYP3A43 or CYP3A5 or CYP2C18 or CYP1B1 or CYP2C9 or CYP2C8 or CYP1A1 or CYP3A4 or CYP3A7 or CYP2C19 or CYP3A7-CYP3A51P.
- benzo[a]pyrene + H+ + NADPH + O2 -> benzo[a]pyrene-7,8-oxide + H2O + NADP+ in the cytosol. MAR06993 (EC 1.14.14.1), encoded by CYP3A43 or CYP3A5 or CYP2C18 or CYP1B1 or CYP2C9 or CYP2C8 or CYP1A1 or CYP3A4 or CYP3A7 or CYP2C19 or CYP3A7-CYP3A51P.
- benzo[a]pyrene-7,8-oxide + H2O <-> benzo[a]pyrene-7,8-diol in the cytosol. MAR06996 (EC 3.3.2.9), encoded by EPHX1.
- benzo[a]pyrene-7,8-diol + GSH + H+ -> 7,8-dihydro-7-hydroxy-8-S-glutathionyl-benzo[a]pyrene + H2O in the cytosol. MAR06998 (EC 2.5.1.18), encoded by MGST1 or GSTO2 or GSTP1 or MGST2 or GSTT2 or GSTM1 or GSTM5 or GSTM3 or MGST3 or GSTO1 or GSTM4 or GSTA4 or GSTA3 or GSTA5 or GSTK1 or GSTM2 or GSTA1 or GSTA2.
- benzo[a]pyrene-7,8-diol + H+ + NADPH + O2 -> benzo[a]pyrene-7,8-dihydrodiol-9,10-oxide + H2O + NADP+ in the cytosol. MAR06999 (EC 1.14.14.1), encoded by CYP3A43 or CYP3A5 or CYP2C18 or CYP1B1 or CYP2C9 or CYP2C8 or CYP1A1 or CYP3A4 or CYP3A7 or CYP2C19 or CYP3A7-CYP3A51P.
- benzo[a]pyrene + H+ + NADPH + O2 -> benzo[a]pyrene-4,5-oxide + H2O + NADP+ in the cytosol. MAR06994 (EC 1.14.14.1), encoded by CYP3A43 or CYP3A5 or CYP2C18 or CYP1B1 or CYP2C9 or CYP2C8 or CYP1A1 or CYP3A4 or CYP3A7 or CYP2C19 or CYP3A7-CYP3A51P.
- 4,5-dihydro-4-hydroxy-5-S-glutathionyl-benzo[a]pyrene <-> benzo[a]pyrene-4,5-oxide + GSH + H+ in the cytosol. MAR06995 (EC 2.5.1.18), encoded by MGST1 or GSTO2 or GSTP1 or MGST2 or GSTT2 or GSTM1 or GSTM5 or GSTM3 or MGST3 or GSTO1 or GSTM4 or GSTA4 or GSTA3 or GSTA5 or GSTK1 or GSTM2 or GSTA1 or GSTA2.
- (1R,2S)-naphthalene 1,2-oxide + GSH -> (1R)-hydroxy-(2R)-glutathionyl-1,2-dihydronaphthalene + H+ in the cytosol. MAR07003 (EC 2.5.1.18), encoded by MGST1 or GSTO2 or GSTP1 or MGST2 or GSTT2 or GSTM1 or GSTM5 or GSTM3 or MGST3 or GSTO1 or GSTM4 or GSTA4 or GSTA3 or GSTA5 or GSTK1 or GSTM2 or GSTA1 or GSTA2.
- (1S,2R)-naphthalene 1,2-oxide + GSH -> (1S)-hydroxy-(2S)-glutathionyl-1,2-dihydronaphthalene + H+ in the cytosol. MAR07013 (EC 2.5.1.18), encoded by MGST1 or GSTO2 or GSTP1 or MGST2 or GSTT2 or GSTM1 or GSTM5 or GSTM3 or MGST3 or GSTO1 or GSTM4 or GSTA4 or GSTA3 or GSTA5 or GSTK1 or GSTM2 or GSTA1 or GSTA2.
- aflatoxin B1-exo-8,9-epoxide + GSH + H+ -> aflatoxin B1-exo-8,9-epoxide-GSH in the cytosol. MAR07022 (EC 2.5.1.18), encoded by MGST1 or GSTO2 or GSTP1 or MGST2 or GSTT2 or GSTM1 or GSTM5 or GSTM3 or MGST3 or GSTO1 or GSTM4 or GSTA4 or GSTA3 or GSTA5 or GSTK1 or GSTM2 or GSTA1 or GSTA2.
- GSH + trichloroethene -> hydrochloride + S-(1,2-dichlorovinyl)glutathione in the cytosol. MAR07029 (EC 2.5.1.18), encoded by MGST1 or GSTO2 or GSTP1 or MGST2 or GSTT2 or GSTM1 or GSTM5 or GSTM3 or MGST3 or GSTO1 or GSTM4 or GSTA4 or GSTA3 or GSTA5 or GSTK1 or GSTM2 or GSTA1 or GSTA2.
- bromobenzene-3,4-oxide + GSH + H+ -> 3,4-dihydro-3-hydroxy-4-S-glutathionyl bromobenzene in the cytosol. MAR07041 (EC 2.5.1.18), encoded by MGST1 or GSTO2 or GSTP1 or MGST2 or GSTT2 or GSTM1 or GSTM5 or GSTM3 or MGST3 or GSTO1 or GSTM4 or GSTA4 or GSTA3 or GSTA5 or GSTK1 or GSTM2 or GSTA1 or GSTA2.
- bromobenzene-2,3-oxide + GSH + H+ -> 2,3-dihydro-2-S-glutathionyl-3-hydroxy bromobenzene in the cytosol. MAR07050 (EC 2.5.1.18), encoded by MGST1 or GSTO2 or GSTP1 or MGST2 or GSTT2 or GSTM1 or GSTM5 or GSTM3 or MGST3 or GSTO1 or GSTM4 or GSTA4 or GSTA3 or GSTA5 or GSTK1 or GSTM2 or GSTA1 or GSTA2.
- 1-nitronaphthalene-5,6-oxide + GSH + H+ -> 1-nitro-5-hydroxy-6-glutathionyl-5,6-dihydronaphthalene in the cytosol. MAR07079 (EC 2.5.1.18), encoded by MGST1 or GSTO2 or GSTP1 or MGST2 or GSTT2 or GSTM1 or GSTM5 or GSTM3 or MGST3 or GSTO1 or GSTM4 or GSTA4 or GSTA3 or GSTA5 or GSTK1 or GSTM2 or GSTA1 or GSTA2.
- 1-nitronaphthalene-5,6-oxide + GSH + H+ -> 1-nitro-5-glutathionyl-6-hydroxy-5,6-dihydronaphthalene in the cytosol. MAR07080 (EC 2.5.1.18), encoded by MGST1 or GSTO2 or GSTP1 or MGST2 or GSTT2 or GSTM1 or GSTM5 or GSTM3 or MGST3 or GSTO1 or GSTM4 or GSTA4 or GSTA3 or GSTA5 or GSTK1 or GSTM2 or GSTA1 or GSTA2.
- 1-nitronaphthalene-7,8-oxide + GSH + H+ -> 1-nitro-7-hydroxy-8-glutathionyl-7,8-dihydronaphthalene in the cytosol. MAR07083 (EC 2.5.1.18), encoded by MGST1 or GSTO2 or GSTP1 or MGST2 or GSTT2 or GSTM1 or GSTM5 or GSTM3 or MGST3 or GSTO1 or GSTM4 or GSTA4 or GSTA3 or GSTA5 or GSTK1 or GSTM2 or GSTA1 or GSTA2.
- 1-nitronaphthalene-7,8-oxide + GSH + H+ -> 1-nitro-7-glutathionyl-8-hydroxy-7,8-dihydronaphthalene in the cytosol. MAR07084 (EC 2.5.1.18), encoded by MGST1 or GSTO2 or GSTP1 or MGST2 or GSTT2 or GSTM1 or GSTM5 or GSTM3 or MGST3 or GSTO1 or GSTM4 or GSTA4 or GSTA3 or GSTA5 or GSTK1 or GSTM2 or GSTA1 or GSTA2.
- 2,2-dichloroacetaldehyde + GSH + H+ -> S-(2,2-dichloro-1-hydroxy)ethyl glutathione in the cytosol. MAR07089 (EC 2.5.1.18), encoded by MGST1 or GSTO2 or GSTP1 or MGST2 or GSTT2 or GSTM1 or GSTM5 or GSTM3 or MGST3 or GSTO1 or GSTM4 or GSTA4 or GSTA3 or GSTA5 or GSTK1 or GSTM2 or GSTA1 or GSTA2.
- 2-bromoacetaldehyde + GSH -> 2 H+ + hydrobromic acid + S-(formylmethyl)glutathione in the cytosol. MAR07100 (EC 2.5.1.18), encoded by MGST1 or GSTO2 or GSTP1 or MGST2 or GSTT2 or GSTM1 or GSTM5 or GSTM3 or MGST3 or GSTO1 or GSTM4 or GSTA4 or GSTA3 or GSTA5 or GSTK1 or GSTM2 or GSTA1 or GSTA2.
- 3 H+ + S-(formylmethyl)glutathione -> S-(2-hydroxyethyl)glutathione in the cytosol. MAR07106, no gene assigned.
- 1,2-dibromoethane + GSH -> glutathione episulfonium ion + 2 H+ + 2 hydrobromic acid in the cytosol. MAR07103, encoded by MGST1 or GSTO2 or GSTP1 or MGST2 or GSTT2 or GSTT2B or GSTM1 or GSTM5 or GSTM3 or MGST3 or GSTO1 or GSTM4 or GSTA4 or GSTA3 or GSTA5 or GSTK1 or GSTM2 or GSTA1 or GSTA2. Closed in the default model.
- glutathione episulfonium ion + H2O -> S-(2-hydroxyethyl)glutathione in the cytosol. MAR07104, no gene assigned. Closed in the default model.
- H+ + NADPH + naphthalene + O2 -> (1R,2S)-naphthalene 1,2-oxide + H2O + NADP+ in the cytosol. MAR07001 (EC 1.14.14.1), encoded by CYP3A43 or CYP3A5 or CYP2C18 or CYP1B1 or CYP2C9 or CYP2C8 or CYP1A1 or CYP3A4 or CYP3A7 or CYP2C19 or CYP3A7-CYP3A51P. Closed in the default model.
- (1R,2S)-naphthalene 1,2-oxide + H2O -> 1,2-dihydronaphthalene-1,2-diol in the cytosol. MAR07004 (EC 3.3.2.9), encoded by EPHX1.
- 1,2-dihydronaphthalene-1,2-diol + NADP+ -> H+ + NADPH + naphthalene-1,2-diol in the cytosol. MAR07005 (EC 1.3.1.20), encoded by DHDH or AKR1C2 or AKR1C1 or AKR1C3 or AKR1C4.
- naphthalene-1,2-diol -> 1,2-naphthoquinone + 2 H+ in the cytosol. MAR07006, no gene assigned.
- 1,2-dihydronaphthalene-1,2-diol + H+ + NADPH + O2 -> 1,2-dihydroxy-3,4-epoxy-1,2,3,4-tetrahydronaphthalene + H2O + NADP+ in the cytosol. MAR07007, no gene assigned.
- (1R,2S)-naphthalene 1,2-oxide -> 1-naphthol in the cytosol. MAR07008, no gene assigned.
- 1-naphthol + H+ + NADPH + O2 -> 1,4-dihydroxynaphthalene + H2O + NADP+ in the cytosol. MAR07009, no gene assigned.
- 1,4-dihydroxynaphthalene -> 1,4-naphthoquinone + 2 H+ in the cytosol. MAR07010, no gene assigned.
- (1R,2S)-naphthalene 1,2-oxide -> 2-naphthol in the cytosol. MAR07011, no gene assigned. Closed in the default model.
- 2-naphthol + H+ + NADPH + O2 -> H2O + NADP+ + naphthalene-1,2-diol in the cytosol. MAR07012, no gene assigned. Closed in the default model.
- H+ + NADPH + naphthalene + O2 -> (1S,2R)-naphthalene 1,2-oxide + H2O + NADP+ in the cytosol. MAR07002 (EC 1.14.14.1), encoded by CYP3A43 or CYP3A5 or CYP2C18 or CYP1B1 or CYP2C9 or CYP2C8 or CYP1A1 or CYP3A4 or CYP3A7 or CYP2C19 or CYP3A7-CYP3A51P.
- (1S,2R)-naphthalene 1,2-oxide + H2O -> 1,2-dihydronaphthalene-1,2-diol in the cytosol. MAR07014 (EC 3.3.2.9), encoded by EPHX1.
- (1S,2R)-naphthalene 1,2-oxide -> 1-naphthol in the cytosol. MAR07015, no gene assigned. Closed in the default model.
- (1S,2R)-naphthalene 1,2-oxide -> 2-naphthol in the cytosol. MAR07016, no gene assigned. Closed in the default model.
- aflatoxin B1 + H+ + NADPH + O2 -> aflatoxin Q1 + H2O + NADP+ in the cytosol. MAR07017 (EC 1.14.14.1), encoded by CYP3A43 or CYP3A5 or CYP2C18 or CYP1B1 or CYP2C9 or CYP2C8 or CYP1A1 or CYP3A4 or CYP3A7 or CYP2C19.
- aflatoxin B1 + H+ + NADPH + O2 -> aflatoxin M1 + H2O + NADP+ in the cytosol. MAR07018 (EC 1.14.14.1), encoded by CYP1A2.
- aflatoxin M1 + H+ + NADPH + O2 <-> aflatoxin M1-8,9-epoxide + H2O + NADP+ in the cytosol. MAR07019 (EC 1.14.14.1), encoded by CYP3A43 or CYP3A5 or CYP2C18 or CYP1B1 or CYP2C9 or CYP2C8 or CYP1A1 or CYP3A4 or CYP3A7 or CYP2C19.
- aflatoxin B1 + H+ + NADPH + O2 -> aflatoxin B1-endo-8,9-epoxide + H2O + NADP+ in the cytosol. MAR07020 (EC 1.14.14.1), encoded by CYP1A2.
- aflatoxin B1 + H+ + NADPH + O2 -> aflatoxin B1-exo-8,9-epoxide + H2O + NADP+ in the cytosol. MAR07021 (EC 1.14.14.1), encoded by CYP3A43 or CYP3A5 or CYP2C18 or CYP1B1 or CYP2C9 or CYP2C8 or CYP1A1 or CYP3A4 or CYP3A7 or CYP2C19 or CYP3A7-CYP3A51P. Closed in the default model.
- aflatoxin B1-exo-8,9-epoxide + H2O -> aflatoxin B1 diol in the cytosol. MAR07023 (EC 3.3.2.9), encoded by EPHX1.
- aflatoxin B1 diol -> aflatoxin B1 dialdehyde + H+ in the cytosol. MAR07024, no gene assigned.
- aflatoxin B1 dialdehyde + 2 H+ -> 1,2,3,4-tetrahydro-alpha,7-dihydroxy-beta-(hydroxymethyl)-9-methoxy-3,4-dioxocyclopenta[c][1]benzopyran-6-propanal in the cytosol. MAR07025 (EC 1.1.1.11), encoded by AKR7A2 or AKR7A3.
- 1,2,3,4-tetrahydro-alpha,7-dihydroxy-beta-(hydroxymethyl)-9-methoxy-3,4-dioxocyclopenta[c][1]benzopyran-6-propanal + 3 H+ -> 6-[2,3-dihydroxy-1-(hydroxymethyl)propyl]-1,2-dihydro-7-hydroxy-9-methoxy-cyclopenta[c][1]benzopyran-3,4-dione in the cytosol. MAR07026 (EC 1.1.1.11), encoded by AKR7A2 or AKR7A3.
- aflatoxin B1 dialdehyde + 2 H+ -> alpha-(1,2-dihydroxyethyl)-1,2,3,4-tetrahydro-7-hydroxy-9-methoxy-3,4-dioxocyclopenta[c][1]benzopyran-6-acetaldehyde in the cytosol. MAR07027 (EC 1.1.1.11), encoded by AKR7A2 or AKR7A3. Closed in the default model.
- alpha-(1,2-dihydroxyethyl)-1,2,3,4-tetrahydro-7-hydroxy-9-methoxy-3,4-dioxocyclopenta[c][1]benzopyran-6-acetaldehyde + 3 H+ -> 6-[2,3-dihydroxy-1-(hydroxymethyl)propyl]-1,2-dihydro-7-hydroxy-9-methoxy-cyclopenta[c][1]benzopyran-3,4-dione in the cytosol. MAR07028 (EC 1.1.1.11), encoded by AKR7A2 or AKR7A3. Closed in the default model.
- H+ + NADPH + O2 + trichloroethene -> H2O + NADP+ + TAG epoxide in the cytosol. MAR07030 (EC 1.14.14.1), encoded by CYP3A43 or CYP3A5 or CYP2C18 or CYP1B1 or CYP2C9 or CYP2C8 or CYP1A1 or CYP3A4 or CYP3A7 or CYP2C19 or CYP3A7-CYP3A51P.
- TAG epoxide -> dichloroacetyl chloride in the cytosol. MAR07031, no gene assigned.
- dichloroacetyl chloride + 2 NADPH + O2 -> chloride + dichloroacetate + H2O + 2 NADP+ in the cytosol. MAR07032, no gene assigned.
- H+ + NADPH + O2 + trichloroethene -> chloral + H2O + NADP+ in the cytosol. MAR07033 (EC 1.14.14.1), encoded by CYP3A43 or CYP3A5 or CYP2C18 or CYP1B1 or CYP2C9 or CYP2C8 or CYP1A1 or CYP3A4 or CYP3A7 or CYP2C19 or CYP3A7-CYP3A51P.
- chloral + H2O -> chloral hydrate in the cytosol. MAR07034, no gene assigned.
- chloral hydrate + NAD+ -> 2 H+ + NADH + trichloroacetate in the cytosol. MAR07035 (EC 1.2.1.5), encoded by ALDH3B1 or ALDH3A1 or ALDH3B2 or ALDH1A3. Closed in the default model.
- NADPH + trichloroacetate -> chloride + dichloroacetate + NADP+ in the cytosol. MAR07037, no gene assigned. Closed in the default model.
- chloral hydrate + H+ + NADH -> H2O + NAD+ + trichloroethanol in the cytosol. MAR07038 (EC 1.1.1.1), encoded by ADHFE1 or ADH6 or ADH1A or ADH7 or ADH1B or ADH5 or ADH4 or ADH1C.
- H+ + 2 NADPH + 2 O2 + trichloroethanol -> 3 H2O + 2 NADP+ + trichloroacetate in the cytosol. MAR07036 (EC 1.14.14.1), encoded by CYP3A43 or CYP3A5 or CYP2C18 or CYP1B1 or CYP2C9 or CYP2C8 or CYP1A1 or CYP3A4 or CYP3A7 or CYP2C19 or CYP3A7-CYP3A51P. Closed in the default model.
- trichloroethanol + UDP-glucuronate -> H+ + trichloroethanol glucuronide + UDP in the cytosol. MAR07039 (EC 2.4.1.17), encoded by UGT2B10 or UGT2A3 or UGT2B28 or UGT3A1 or UGT2B4 or UGT1A6 or UGT3A2 or UGT2B7 or UGT2A1 or UGT2B15 or UGT2B17 or UGT2B11 or UGT1A5 or UGT1A9 or UGT1A1 or UGT1A8 or UGT1A10 or UGT1A3 or UGT1A7 or UGT1A4.
- bromobenzene + H+ + NADPH + O2 -> bromobenzene-3,4-oxide + H2O + NADP+ in the cytosol. MAR07040 (EC 1.14.14.1), encoded by CYP3A43 or CYP3A5 or CYP2C18 or CYP1B1 or CYP2C9 or CYP2C8 or CYP1A1 or CYP3A4 or CYP3A7 or CYP2C19 or CYP3A7-CYP3A51P.
- bromobenzene-3,4-oxide + H2O -> bromobenzene-3,4-dihydrodiol in the cytosol. MAR07042 (EC 3.3.2.9), encoded by EPHX1.
- bromobenzene-3,4-dihydrodiol -> 4-bromocatechol + 2 H+ in the cytosol. MAR07047, no gene assigned.
- 4-bromocatechol -> 4-bromo-3,5-cyclohexadiene-1,2-dione + 2 H+ in the cytosol. MAR07046, no gene assigned.
- bromobenzene-3,4-oxide -> 4-bromophenol in the cytosol. MAR07043, no gene assigned. Closed in the default model.
- 4-bromophenol + H+ + NADPH + O2 -> 4-bromophenol-2,3-epoxide + H2O + NADP+ in the cytosol. MAR07044 (EC 1.14.14.1), encoded by CYP2E1. Closed in the default model.
- 4-bromophenol-2,3-epoxide -> 4-bromocatechol in the cytosol. MAR07045, no gene assigned. Closed in the default model.
- bromobenzene + H+ + NADPH + O2 <-> bromobenzene-2,3-oxide + H2O + NADP+ in the cytosol. MAR07048 (EC 1.14.14.1), encoded by CYP3A43 or CYP3A5 or CYP2C18 or CYP1B1 or CYP2C9 or CYP2C8 or CYP1A1 or CYP3A4 or CYP3A7 or CYP2C19 or CYP3A7-CYP3A51P.
- 2-bromophenol <-> bromobenzene-2,3-oxide in the cytosol. MAR07049, no gene assigned.
- 7,12-dimethylbenz[a]anthracene + H+ + NADPH + O2 -> 1a,11b-dihydro-4,9-dimethylbenz[a]anthra[3,4-b]oxirene + H2O + NADP+ in the cytosol. MAR07052 (EC 1.14.14.1), encoded by CYP1B1.
- 1a,11b-dihydro-4,9-dimethylbenz[a]anthra[3,4-b]oxirene + H2O -> trans-3,4-dihydro-3,4-dihydroxy-7,12-dimethylbenz[a]anthracene in the cytosol. MAR07055 (EC 3.3.2.9), encoded by EPHX1.
- H+ + NADPH + O2 + trans-3,4-dihydro-3,4-dihydroxy-7,12-dimethylbenz[a]anthracene -> (1aalpha,2beta,3alpha,11calpha)-1a,2,3,11c-tetrahydro-6,11-dimethylbenzo[6,7]phenanthro[3,4-b]oxirene-2,3-diol + H2O + NADP+ in the cytosol. MAR07056 (EC 1.14.14.1), encoded by CYP3A43 or CYP3A5 or CYP2C18 or CYP1B1 or CYP2C9 or CYP2C8 or CYP1A1 or CYP3A4 or CYP3A7 or CYP2C19 or CYP3A7-CYP3A51P.
- 7,12-dimethylbenz[a]anthracene + H+ + NADPH + O2 -> 7-hydroxymethyl-12-methylbenz[a]anthracene + H2O + NADP+ in the cytosol. MAR07053 (EC 1.14.14.1), encoded by CYP3A43 or CYP3A5 or CYP2C18 or CYP1B1 or CYP2C9 or CYP2C8 or CYP1A1 or CYP3A4 or CYP3A7 or CYP2C19.
- 7-hydroxymethyl-12-methylbenz[a]anthracene + PAPS -> 7-hydroxymethyl-12-methylbenz[a]anthracene sulfate + PAP in the cytosol. MAR07057 (EC 2.8.2.14), encoded by SULT2A1.
- 7,12-dimethylbenz[a]anthracene + H+ + NADPH + O2 -> 7,12-dimethylbenz[a]anthracene 5,6-oxide + H2O + NADP+ in the cytosol. MAR07054 (EC 1.14.14.1), encoded by CYP3A43 or CYP3A5 or CYP2C18 or CYP1B1 or CYP2C9 or CYP2C8 or CYP1A1 or CYP3A4 or CYP3A7 or CYP2C19 or CYP3A7-CYP3A51P.
- 7,12-dimethylbenz[a]anthracene 5,6-oxide + H2O -> trans-5,6-dihydro-5,6-dihydroxy-7,12-dimethylbenz[a]anthracene in the cytosol. MAR07058 (EC 3.3.2.9), encoded by EPHX1.
- 4-(n-nitrosomethylamino)-1-(3-pyridyl)-1-butanone + H+ + NADPH -> 4-(methylnitrosamino)-1-(3-pyridyl)-1-butanol + NADP+ in the cytosol. MAR07059 (EC 1.1.1.146, 1.1.1.184, 1.3.1.20), encoded by DHDH or HSD11B1 or AKR1C2 or CBR1 or CBR3 or AKR1C1 or AKR1C3 or AKR1C4.
- 4-(methylnitrosamino)-1-(3-pyridyl)-1-butanol + H+ + NADPH + O2 -> 1-(methylnitrosoamino)-4-(3-pyridinyl)-1,4-butanediol + H2O + NADP+ in the cytosol. MAR07063, encoded by CYP2A13.
- 1-(methylnitrosoamino)-4-(3-pyridinyl)-1,4-butanediol -> 5-(3-pyridyl)-2-hydroxytetrahydrofuran + N-nitrosomethanamine in the cytosol. MAR07073, no gene assigned.
- 5-(3-pyridyl)-2-hydroxytetrahydrofuran + NADPH + O2 -> gamma-hydroxy-3-pyridinebutanoate + H2O + NADP+ in the cytosol. MAR07074, no gene assigned.
- 4-(methylnitrosamino)-1-(3-pyridyl)-1-butanol + H+ + NADPH + O2 -> alpha-[3-[(hydroxymethyl)nitrosoamino]propyl]-3-pyridinemethanol + H2O + NADP+ in the cytosol. MAR07064, encoded by CYP2A13. Closed in the default model.
- alpha-[3-[(hydroxymethyl)nitrosoamino]propyl]-3-pyridinemethanol -> alpha-[3-(nitrosoamino)propyl]-3-pyridinemethanol + formaldehyde in the cytosol. MAR07077, no gene assigned. Closed in the default model.
- alpha-[3-(nitrosoamino)propyl]-3-pyridinemethanol -> 1-(3-pyridinyl)-1,4-butanediol + nitrogen in the cytosol. MAR07075, no gene assigned. Closed in the default model.
- 1-(3-pyridinyl)-1,4-butanediol + NADPH + O2 -> gamma-hydroxy-3-pyridinebutanoate + 2 H+ + H2O + NADP+ in the cytosol. MAR07076, no gene assigned. Closed in the default model.
- 4-(methylnitrosamino)-1-(3-pyridyl)-1-butanol + UDP-glucuronate -> 4-(methylnitrosamino)-1-(3-pyridyl)-1-butanol glucuronide + UDP in the cytosol. MAR07065 (EC 2.4.1.17), encoded by UGT2B10 or UGT2A3 or UGT2B28 or UGT3A1 or UGT2B4 or UGT1A6 or UGT3A2 or UGT2B7 or UGT2A1 or UGT2B15 or UGT2B17 or UGT2B11 or UGT1A5 or UGT1A9 or UGT1A1 or UGT1A8 or UGT1A10 or UGT1A3 or UGT1A7 or UGT1A4.
- 4-(methylnitrosamino)-1-(3-pyridyl)-1-butanol + UDP-glucuronate -> NNAL-N-glucuronide + UDP in the cytosol. MAR07066 (EC 2.4.1.17), encoded by UGT2B10 or UGT2A3 or UGT2B28 or UGT3A1 or UGT2B4 or UGT1A6 or UGT3A2 or UGT2B7 or UGT2A1 or UGT2B15 or UGT2B17 or UGT2B11 or UGT1A5 or UGT1A9 or UGT1A1 or UGT1A8 or UGT1A10 or UGT1A3 or UGT1A7 or UGT1A4.
- 4-(methylnitrosamino)-1-(3-pyridyl)-1-butanol + H+ + NADPH + O2 -> 4-(methylnitrosamino)-1-(3-pyridyl-N-oxide)-1-butanol + H2O + NADP+ in the cytosol. MAR07067, no gene assigned.
- 4-(n-nitrosomethylamino)-1-(3-pyridyl)-1-butanone + H+ + NADPH + O2 -> 4-[(hydroxymethyl)nitrosoamino]-1-(3-pyridinyl)-1-butanone + H2O + NADP+ in the cytosol. MAR07060 (EC 1.14.14.1), encoded by CYP3A43 or CYP3A5 or CYP2C18 or CYP1B1 or CYP2C9 or CYP2C8 or CYP1A1 or CYP3A4 or CYP3A7 or CYP2C19 or CYP3A7-CYP3A51P.
- 4-[(hydroxymethyl)nitrosoamino]-1-(3-pyridinyl)-1-butanone -> 4-(nitrosoamino)-1-(3-pyridinyl)-1-butanone + formaldehyde in the cytosol. MAR07068, no gene assigned.
- 4-(nitrosoamino)-1-(3-pyridinyl)-1-butanone -> 4-hydroxy-1-(3-pyridinyl)-1-butanone + nitrogen in the cytosol. MAR07069, no gene assigned.
- 4-hydroxy-1-(3-pyridinyl)-1-butanone + NADPH + O2 -> 3-succinoylpyridine + H+ + H2O + NADP+ in the cytosol. MAR07070, no gene assigned.
- 4-(n-nitrosomethylamino)-1-(3-pyridyl)-1-butanone + H+ + NADPH + O2 -> 4-hydroxy-4-(methylnitrosoamino)-1-(3-pyridinyl)-1-butanone + H2O + NADP+ in the cytosol. MAR07061 (EC 1.14.14.1), encoded by CYP2D6 or CYP2E1 or CYP2A13 or CYP2A7 or CYP2A6. Closed in the default model.
- 4-hydroxy-4-(methylnitrosoamino)-1-(3-pyridinyl)-1-butanone -> 4-oxo-1-(3-pyridyl)-1-butanone + N-nitrosomethanamine in the cytosol. MAR07071, no gene assigned. Closed in the default model.
- 4-oxo-1-(3-pyridyl)-1-butanone + H+ + NADPH + O2 -> 3-succinoylpyridine + H2O + NADP+ in the cytosol. MAR07072, no gene assigned. Closed in the default model.
- 4-(n-nitrosomethylamino)-1-(3-pyridyl)-1-butanone + H+ + NADPH + O2 -> 4-(methylnitrosamino)-1-(1-oxido-3-pyridinyl)-1-butanone + H2O + NADP+ in the cytosol. MAR07062, no gene assigned.
- 1-nitronaphthalene + 2 H+ + NADPH + O2 -> 1-nitronaphthalene-5,6-oxide + H2O + NADP+ in the cytosol. MAR07078 (EC 1.14.14.1), encoded by CYP3A43 or CYP3A5 or CYP2C18 or CYP1B1 or CYP2C9 or CYP2C8 or CYP1A1 or CYP3A4 or CYP3A7 or CYP2C19 or CYP3A7-CYP3A51P.
- 1-nitronaphthalene-5,6-oxide + H2O -> 1-nitro-5,6-dihydroxy-dihydronaphthalene in the cytosol. MAR07081 (EC 3.3.2.9), encoded by EPHX1.
- 1-nitronaphthalene + 2 H+ + NADPH + O2 -> 1-nitronaphthalene-7,8-oxide + H2O + NADP+ in the cytosol. MAR07082 (EC 1.14.14.1), encoded by CYP3A43 or CYP3A5 or CYP2C18 or CYP1B1 or CYP2C9 or CYP2C8 or CYP1A1 or CYP3A4 or CYP3A7 or CYP2C19 or CYP3A7-CYP3A51P.
- 1-nitronaphthalene + 3 H+ -> 1-nitrosonaphthalene + H2O in the cytosol. MAR07085, no gene assigned.
- 1-nitrosonaphthalene + 2 H+ -> N-hydroxy-1-aminonaphthalene in the cytosol. MAR07086, no gene assigned.
- 2 H+ + N-hydroxy-1-aminonaphthalene -> 1-naphthylamine + H2O in the cytosol. MAR07087, no gene assigned.
- 1,1-dichloroethylene + H+ + NADPH + O2 -> 2,2-dichloroacetaldehyde + H2O + NADP+ in the cytosol. MAR07088 (EC 1.14.14.1), encoded by CYP3A43 or CYP3A5 or CYP2C18 or CYP1B1 or CYP2C9 or CYP2C8 or CYP1A1 or CYP3A4 or CYP3A7 or CYP2C19 or CYP3A7-CYP3A51P.
- 2,2-dichloroacetaldehyde + H2O -> 2,2-dichloro-1,1-ethanediol in the cytosol. MAR07090, no gene assigned.
- 1,2-dibromoethane + NADPH + O2 -> 2-bromoacetaldehyde + H2O + hydrobromic acid + NADP+ in the cytosol. MAR07099 (EC 1.14.14.1), encoded by CYP2E1.
- PAPS + PNP -> 4-nitrophenyl-sulfate + H+ + PAP in the cytosol. MAR07688 (EC 2.8.2.1), encoded by SULT1A1 or SULT1A2 or SULT1A4 or SULT1A3. Closed in the default model.
- debrisoquin + H+ + NADPH + O2 -> 4-hydroxy-debrisoquine + H2O + NADP+ in the cytosol. MAR08032 (EC 1.14.13.-), encoded by CYP2C9 or CYP2C19.
- H+ + NADPH + O2 + PNP -> 4-nitrocatechol + H2O + NADP+ in the cytosol. MAR08034 (EC 1.14.13.-), encoded by CYP2E1. Closed in the default model.
- H+ + lauric acid + NADPH + O2 -> 12-hydroxydodecanoic acid + H2O + NADP+ in the cytosol. MAR08036 (EC 1.14.15.3), encoded by CYP4A22 or CYP4A11. Closed in the default model.
- H+ + myristic acid + NADPH + O2 -> 14-hydroxytetradecanoic acid + H2O + NADP+ in the cytosol. MAR08037 (EC 1.14.15.3), encoded by CYP4A22 or CYP4A11. Closed in the default model.
- H+ + NADPH + O2 + palmitate -> 16-hydroxyhexadecanoic acid + H2O + NADP+ in the cytosol. MAR08038 (EC 1.14.15.3), encoded by CYP4A22 or CYP4A11.
- coumarin + H+ + NADPH + O2 -> H2O + NADP+ + umbelliferone in the cytosol. MAR08040 (EC 1.14.14.1), encoded by CYP2A13 or CYP2A7 or CYP2A6. Closed in the default model.
- antipyrine + H+ + NADPH + 0.5 O2 -> edaravone + methanol + NADP+ in the cytosol. MAR08043 (EC 1.14.14.1), encoded by CYP2C18.
- H+ + NADPH + O2 + omeprazole -> 5-hydroxy-omeprazole + H2O + NADP+ in the cytosol. MAR08046 (EC 1.14.13.-), encoded by CYP2C19.
- H+ + NADPH + O2 + paclitaxel -> 6-hydroxypaclitaxel + H2O + NADP+ in the cytosol. MAR08049 (EC 1.14.14.1), encoded by CYP2C8. Closed in the default model.
- H+ + NADPH + O2 + tolbutamide -> 4-hydroxy-tolbutamide + H2O + NADP+ in the cytosol. MAR08052 (EC 1.14.13.-), encoded by CYP2C9. Closed in the default model.
- H+ + NADPH + nifedipine + O2 -> H2O + hydroxy-nifedipine + NADP+ in the cytosol. MAR08055 (EC 1.14.13.32), encoded by CYP3A4. Closed in the default model.
- ebastine + H+ + NADPH + O2 -> H2O + hydroxylated-ebastine + NADP+ in the endoplasmic reticulum. MAR08059 (EC 1.14.14.1), encoded by CYP4F12. Closed in the default model.
- H+ + limonene + NADPH + O2 -> (-)-trans-carveol + H2O + NADP+ in the cytosol. MAR08596 (EC 1.14.13.80), encoded by CYP2C9 or CYP2C19.
- H+ + limonene + NADPH + O2 -> H2O + NADP+ + perillyl alcohol in the cytosol. MAR08598, encoded by CYP2C9 or CYP2C19. Closed in the default model.
- (+)-alpha-pinene + H+ + NADPH + O2 -> alpha-pinene-oxide + H2O + NADP+ in the cytosol. MAR08601, encoded by CYP2C9 or CYP2C19. Closed in the default model.
- 4-nitrophenyl-phosphate + H2O -> Pi + PNP in the extracellular. MAR09569 (EC 3.1.3.1, 3.1.3.2, 3.1.3.41), encoded by ALDH3B1 or ACP3 or ACP5 or ACP2 or ACP4 or ACP1 or PXYLP1 or ALPL or ACP6 or ALPP or ALPG or ALPI or ALDH1A3. PMID 11797369, 1730777, 388794. Closed in the default model.
Boundary reactions, extracellular, closed by default: lovastatin-hydroxyacid form; pitavastatin-M13.

Genes: CYP3A43, CYP3A5, CYP2C18, CYP1B1, CYP2C9, CYP2C8, CYP1A1, CYP3A4, CYP3A7, CYP2C19, CYP3A7-CYP3A51P, MGST1, GSTO2, GSTP1, MGST2, GSTT2, GSTM1, GSTM5, GSTM3, MGST3, GSTO1, GSTM4, GSTA4, GSTA3, GSTA5, GSTK1, GSTM2, GSTA1, GSTA2, EPHX1, DHDH, AKR1C2, AKR1C1, AKR1C3, AKR1C4, CYP1A2, AKR7A2, AKR7A3, ALDH3B1, ALDH3A1, ALDH3B2, ALDH1A3, ADHFE1, ADH6, ADH1A, ADH7, ADH1B, ADH5, ADH4, ADH1C, UGT2B10, UGT2A3, UGT2B28, UGT3A1, UGT2B4, UGT1A6, UGT3A2, UGT2B7, UGT2A1, UGT2B15, UGT2B17, UGT2B11, UGT1A5, UGT1A9, UGT1A1, UGT1A8, UGT1A10, UGT1A3, UGT1A7, UGT1A4, CYP2E1, SULT2A1, HSD11B1, CBR1, CBR3, CYP2D6, CYP2A13, CYP2A7, CYP2A6, GSTT2B, SULT1A1, SULT1A2, SULT1A4, SULT1A3, CYP4A22, CYP4A11, CYP4F12, ACP3, ACP5, ACP2, ACP4, ACP1, PXYLP1, ALPL, ACP6, ALPP, ALPG, ALPI